Gut microbiome atlas model msp_0646: Steroid hormone biosynthesis
Organism: [Bacteroides] sp. 43 108 (metagenomic species pangenome msp_0646)
4 reactions.
The model file names no subsystems; reactions are grouped by the subsystem or pathway that their identifiers have in BiGG, VMH, KEGG or MetaCyc, so a group may be only a fragment of its pathway.

- H2O + Dehydroepiandrosterone sulfate -> Sulfate + H+ + DHA in the cytosol. 3beta-Hydroxyandrost-5-en-17-one 3-sulfate sulfohydrolase (EC 3.1.6.2), no gene assigned.
- Sulfate + Cholesterol <-> H2O + Cholesterol sulfate in the cytosol. Cholesterol-sulfate sulfohydrolase (EC 3.1.6.2), no gene assigned.
- Sulfate + Pregnenolone <-> H2O + Pregnenolone sulfate in the cytosol. Pregnenolone-sulfate sulfohydrolase (EC 3.1.6.2), no gene assigned.
- H2O + Estrone 3-sulfate -> Sulfate + H+ + Estrone in the cytosol. Estrone 3-sulfate sulfohydrolase (EC 3.1.6.1), no gene assigned.